1680.0 (lanl/friendlyNets): Galactose metabolism
Organism: Bifidobacterium adolescentis
12 reactions and 13 genes.
The model file names no subsystems; reactions are grouped by the subsystem or pathway that their identifiers have in BiGG, VMH, KEGG or MetaCyc, so a group may be only a fragment of its pathway.

1. UDPglucose 4-epimerase, EC 5.1.3.2
   UDP-glucose ⇌ UDP-galactose  (cytosol)
   Genes: UQT37767.1 or UQT37769.1

2. UDP-D-galactopyranose furanomutase, EC 5.4.99.9
   UDP-galactose ⇌ UDP-D-galacto-1,4-furanose  (cytosol)
   Genes: UQT37545.1

3. UDPglucose:alpha-D-galactose-1-phosphate uridylyltransferase, EC 2.7.7.12
   UDP-glucose + D-Galactose 1-phosphate ⇌ UDP-galactose + Glucose-1-phosphate  (cytosol)
   Genes: UQT37088.1

4. N-Acetyl-D-galactosamine 6-phosphate amidohydrolase, EC 3.5.1.25
   N-Acetyl-D-galactosamine 6-phosphate + H2O ⇌ D-Galactosamine 6-phosphate + Acetate  (cytosol)
   Genes: UQT38451.1

5. a-galactosidase (stachyose), EC 3.2.1.22
   Stachyose + H2O → Galactose + Melitose  (cytosol)
   Genes: UQT37338.1 or UQT37471.1 or UQT37285.1

6. melibiose galactohydrolase, EC 3.2.1.22
   Melibiose + H2O ⇌ D-Glucose + Galactose  (cytosol)
   Genes: UQT37338.1 or UQT37471.1 or UQT37285.1

7. ATP:D-galactose 1-phosphotransferase, EC 2.7.1.6
   ATP + Galactose → ADP + H+ + D-Galactose 1-phosphate  (cytosol)
   Genes: UQT37087.1

8. UTP:alpha-D-galactose-1-phosphate uridylyltransferase, EC 2.7.7.10
   D-Galactose 1-phosphate + UTP → PPi + UDP-galactose  (cytosol)
   Genes: UQT37088.1

9. Raffinose galactohydrolase, EC 3.2.1.22
   Melitose + H2O → Sucrose + Galactose  (cytosol)
   Genes: UQT37338.1 or UQT37471.1 or UQT37285.1

10. sucrose glucohydrolase, EC 3.2.1.10, 3.2.1.20, 3.2.1.48
   Sucrose + H2O → D-Glucose + D-Fructose  (cytosol)
   Genes: UQT36973.1 or UQT37077.1 or UQT36862.1

11. Raffinose fructohydrolase, EC 3.2.1.26
   H2O + Melitose → D-Fructose + Melibiose  (cytosol)
   Genes: UQT36861.1

12. rxn03838, EC 3.2.1.22
   Manninotriose + H2O → Galactose + Melibiose  (cytosol)
   Genes: UQT37338.1 or UQT37471.1 or UQT37285.1

Genes: UQT37767.1, UQT37769.1, UQT36973.1, UQT37077.1, UQT36862.1, UQT37545.1, UQT37338.1, UQT37471.1, UQT37285.1, UQT37088.1, UQT38451.1, UQT36861.1, UQT37087.1